Cysteine Metabolism in Escherichia coli str. K-12 substr. MG1655
Subsystem of Ec_iAF1260 (abdoudesouki/ccFBApy), a genome-scale metabolic model of Escherichia coli str. K-12 substr. MG1655. It holds 12 reactions and 22 genes.
The model file names no subsystems; reactions are grouped by the subsystem or pathway that their identifiers have in BiGG, VMH, KEGG or MetaCyc, so a group may be only a fragment of its pathway.

reaction | equation | compartment | EC | gene rule | PMID
R_AMPTASECG: alanyl aminopeptidase cys gly | H2O + Cys Gly → L Cysteine + Glycine | cytosol | 3.4.11.1, 3.4.11.2, 3.4.11.23 | pepN or pepD or pepA or pepB | -
R_CYSDS: Cysteine Desulfhydrase | H2O + L Cysteine → Ammonium + Pyruvate + Hydrogen sulfide | cytosol | 4.4.1.1, 4.4.1.28, 4.4.1.8 | tnaA or metC | -
R_CYSS: cysteine synthase | O Acetyl L serine + Hydrogen sulfide → H + Acetate + L Cysteine | cytosol | 2.5.1.47, 2.5.1.65 | cysK or cysM | -
R_CYSDDS: D cysteine desulfhydrase | H2O + D Cysteine → Ammonium + Pyruvate + Hydrogen sulfide | cytosol | 4.4.1.15 | dcyD | -
R_CYSSADS: L cysteine sulfinic acid desulfurase | 2 H + 3 Sulfino L alanine → L Alanine + sulfur dioxide | cytosol | 4.1.1.12, 4.4.1.1 | csdA | -
R_MCPST: 3 mercaptopyruvate sulfurtransferase | Hydrogen cyanide CHN + Mercaptopyruvate → H + Pyruvate + Thiocyanate CNS | cytosol | 2.8.1.2 | sseA | -
R_SADT2: Sulfate adenyltransferase | ATP + H2O + GTP + Sulfate → Phosphate + Diphosphate + GDP + Adenosine 5 phosphosulfate | cytosol | 2.7.7.4 | cysN and cysD | -
R_ADSK: adenylyl sulfate kinase | ATP + Adenosine 5 phosphosulfate → ADP + H + 3 Phosphoadenylyl sulfate | cytosol | 2.7.1.25 | cysC | -
R_PAPSR: phosphoadenylyl sulfate reductase thioredoxin | 3 Phosphoadenylyl sulfate + Reduced thioredoxin → 2 H + Adenosine 3 5 bisphosphate + Sulfite + Oxidized thioredoxin | cytosol | 1.8.4.8 | (cysH and trxC) or (cysH and trxA) | -
R_BPNT: 3 5 bisphosphate nucleotidase | H2O + Adenosine 3 5 bisphosphate → Phosphate + AMP | cytosol | 3.1.3.7, 3.1.3.97 | - | -
R_PAPSR2: phosphoadenylyl sulfate reductase glutaredoxin | 3 Phosphoadenylyl sulfate + glutaredoxin reduced → 2 H + Adenosine 3 5 bisphosphate + Sulfite + glutaredoxin oxidized | cytosol | 1.8.4.8 | (cysH and grxA) or (cysH and grxB) or (cysH and grxD) or (cysH and grxC) | -
R_SERAT: serine O acetyltransferase | Acetyl CoA + L Serine ⇌ CoA + O Acetyl L serine | cytosol | 2.3.1.30 | cysE | -

Genes: cysC, pepN, pepD, pepA, pepB, dcyD, tnaA, metC, cysK, cysM, csdA, sseA, cysH, trxC, trxA, grxA, grxB, grxD, grxC, cysN, cysD, cysE